Metabolic pathways - Capra hircus (goat) (part 1 of 14)
KEGG pathway chx01100
Organism: Capra hircus (goat) (Eukaryotes > Animals > Mammals > Artiodactyla)
Projected from a reference pathway through KEGG orthologs, so not all of it need apply to this organism.
Class: Pathway map

Fatty acid biosynthesis, elongation (module M00083, complete in this genome):
(1) Acetyl-[acyl-carrier protein] + Malonyl-[acyl-carrier protein] <=> Acetoacetyl-[acp]. Acetyl-[acyl-carrier protein] + Malonyl-[acyl-carrier protein] <=> Acetoacetyl-[acp] + CO2 + Acyl-carrier protein (R04355, EC 2.3.1.179, 2.3.1.85). Catalysed by fatty acid synthase, animal type: FASN (100861286); 3-oxoacyl-[acyl-carrier-protein] synthase II: OXSM (100861103).
(2) Acetoacetyl-[acp] <=> (3R)-3-Hydroxybutanoyl-[acyl-carrier protein]. (3R)-3-Hydroxybutanoyl-[acyl-carrier protein] + NADP+ <=> Acetoacetyl-[acp] + NADPH + H+ (R04533, EC 2.3.1.85, 1.1.1.-). Catalysed by fatty acid synthase, animal type: FASN; carbonyl reductase 4 / 3-oxoacyl-[acyl-carrier protein] reductase beta subunit: CBR4 (102168724).
(3) (3R)-3-Hydroxybutanoyl-[acyl-carrier protein] <=> But-2-enoyl-[acyl-carrier protein]. (3R)-3-Hydroxybutanoyl-[acyl-carrier protein] <=> But-2-enoyl-[acyl-carrier protein] + H2O (R04428, EC 2.3.1.85). Catalysed by fatty acid synthase, animal type: FASN.
(4) But-2-enoyl-[acyl-carrier protein] <=> Butyryl-[acp]. Butyryl-[acp] + NADP+ <=> But-2-enoyl-[acyl-carrier protein] + NADPH + H+ (R04430, EC 2.3.1.85, 1.3.1.-). Catalysed by fatty acid synthase, animal type: FASN; mitochondrial enoyl-[acyl-carrier protein] reductase / trans-2-enoyl-CoA reductase: MECR (102174887).
(5) Butyryl-[acp] + Malonyl-[acyl-carrier protein] <=> 3-Oxohexanoyl-[acp]. Butyryl-[acp] + Malonyl-[acyl-carrier protein] <=> 3-Oxohexanoyl-[acp] + CO2 + Acyl-carrier protein (R04952, EC 2.3.1.179, 2.3.1.85). Catalysed by fatty acid synthase, animal type: FASN; 3-oxoacyl-[acyl-carrier-protein] synthase II: OXSM.
(6) 3-Oxohexanoyl-[acp] <=> (3R)-3-Hydroxyhexanoyl-[acyl-carrier protein]. (3R)-3-Hydroxyhexanoyl-[acyl-carrier protein] + NADP+ <=> 3-Oxohexanoyl-[acp] + NADPH + H+ (R04953, EC 2.3.1.85, 1.1.1.-). Catalysed by fatty acid synthase, animal type: FASN; carbonyl reductase 4 / 3-oxoacyl-[acyl-carrier protein] reductase beta subunit: CBR4.
(7) (3R)-3-Hydroxyhexanoyl-[acyl-carrier protein] <=> trans-Hex-2-enoyl-[acp]. (3R)-3-Hydroxyhexanoyl-[acyl-carrier protein] <=> trans-Hex-2-enoyl-[acp] + H2O (R04954, EC 2.3.1.85). Catalysed by fatty acid synthase, animal type: FASN.
(8) trans-Hex-2-enoyl-[acp] <=> Hexanoyl-[acp]. Hexanoyl-[acp] + NADP+ <=> trans-Hex-2-enoyl-[acp] + NADPH + H+ (R04956, EC 2.3.1.85, 1.3.1.-). Catalysed by fatty acid synthase, animal type: FASN; mitochondrial enoyl-[acyl-carrier protein] reductase / trans-2-enoyl-CoA reductase: MECR.
(9) Hexanoyl-[acp] + Malonyl-[acyl-carrier protein] <=> 3-Oxooctanoyl-[acp]. Hexanoyl-[acp] + Malonyl-[acyl-carrier protein] <=> 3-Oxooctanoyl-[acp] + CO2 + Acyl-carrier protein (R04957, EC 2.3.1.179, 2.3.1.85). Catalysed by fatty acid synthase, animal type: FASN; 3-oxoacyl-[acyl-carrier-protein] synthase II: OXSM.
(10) 3-Oxooctanoyl-[acp] <=> (3R)-3-Hydroxyoctanoyl-[acyl-carrier protein]. (3R)-3-Hydroxyoctanoyl-[acyl-carrier protein] + NADP+ <=> 3-Oxooctanoyl-[acp] + NADPH + H+ (R04536, EC 2.3.1.85, 1.1.1.-). Catalysed by fatty acid synthase, animal type: FASN; carbonyl reductase 4 / 3-oxoacyl-[acyl-carrier protein] reductase beta subunit: CBR4.
(11) (3R)-3-Hydroxyoctanoyl-[acyl-carrier protein] <=> trans-Oct-2-enoyl-[acp]. (3R)-3-Hydroxyoctanoyl-[acyl-carrier protein] <=> trans-Oct-2-enoyl-[acp] + H2O (R04537, EC 2.3.1.85). Catalysed by fatty acid synthase, animal type: FASN.
(12) trans-Oct-2-enoyl-[acp] <=> Octanoyl-[acp]. Octanoyl-[acp] + NADP+ <=> trans-Oct-2-enoyl-[acp] + NADPH + H+ (R04959, EC 2.3.1.85, 1.3.1.-). Catalysed by fatty acid synthase, animal type: FASN; mitochondrial enoyl-[acyl-carrier protein] reductase / trans-2-enoyl-CoA reductase: MECR.
(13) Octanoyl-[acp] + Malonyl-[acyl-carrier protein] <=> 3-Oxodecanoyl-[acp]. Octanoyl-[acp] + Malonyl-[acyl-carrier protein] <=> 3-Oxodecanoyl-[acp] + CO2 + Acyl-carrier protein (R04960, EC 2.3.1.179, 2.3.1.85). Catalysed by fatty acid synthase, animal type: FASN; 3-oxoacyl-[acyl-carrier-protein] synthase II: OXSM.
(14) 3-Oxodecanoyl-[acp] <=> (3R)-3-Hydroxydecanoyl-[acyl-carrier protein]. (3R)-3-Hydroxydecanoyl-[acyl-carrier protein] + NADP+ <=> 3-Oxodecanoyl-[acp] + NADPH (R04534, EC 2.3.1.85, 1.1.1.-). Catalysed by fatty acid synthase, animal type: FASN; carbonyl reductase 4 / 3-oxoacyl-[acyl-carrier protein] reductase beta subunit: CBR4.
(15) (3R)-3-Hydroxydecanoyl-[acyl-carrier protein] <=> trans-Dec-2-enoyl-[acp]. (3R)-3-Hydroxydecanoyl-[acyl-carrier protein] <=> trans-Dec-2-enoyl-[acp] + H2O (R04535, EC 2.3.1.85). Catalysed by fatty acid synthase, animal type: FASN.
(16) trans-Dec-2-enoyl-[acp] <=> Decanoyl-[acp]. Decanoyl-[acp] + NADP+ <=> trans-Dec-2-enoyl-[acp] + NADPH + H+ (R04962, EC 2.3.1.85, 1.3.1.-). Catalysed by fatty acid synthase, animal type: FASN; mitochondrial enoyl-[acyl-carrier protein] reductase / trans-2-enoyl-CoA reductase: MECR.
(17) Decanoyl-[acp] + Malonyl-[acyl-carrier protein] <=> 3-Oxododecanoyl-[acp]. Decanoyl-[acp] + Malonyl-[acyl-carrier protein] <=> 3-Oxododecanoyl-[acp] + CO2 + Acyl-carrier protein (R04963, EC 2.3.1.179, 2.3.1.85). Catalysed by fatty acid synthase, animal type: FASN; 3-oxoacyl-[acyl-carrier-protein] synthase II: OXSM.
(18) 3-Oxododecanoyl-[acp] <=> (3R)-3-Hydroxydodecanoyl-[acyl-carrier protein]. (3R)-3-Hydroxydodecanoyl-[acyl-carrier protein] + NADP+ <=> 3-Oxododecanoyl-[acp] + NADPH + H+ (R04964, EC 2.3.1.85, 1.1.1.-). Catalysed by fatty acid synthase, animal type: FASN; carbonyl reductase 4 / 3-oxoacyl-[acyl-carrier protein] reductase beta subunit: CBR4.
(19) (3R)-3-Hydroxydodecanoyl-[acyl-carrier protein] <=> trans-Dodec-2-enoyl-[acp]. (3R)-3-Hydroxydodecanoyl-[acyl-carrier protein] <=> trans-Dodec-2-enoyl-[acp] + H2O (R04965, EC 2.3.1.85). Catalysed by fatty acid synthase, animal type: FASN.
(20) trans-Dodec-2-enoyl-[acp] <=> Dodecanoyl-[acyl-carrier protein]. Dodecanoyl-[acyl-carrier protein] + NADP+ <=> trans-Dodec-2-enoyl-[acp] + NADPH + H+ (R04725, EC 2.3.1.85, 1.3.1.-). Catalysed by fatty acid synthase, animal type: FASN; mitochondrial enoyl-[acyl-carrier protein] reductase / trans-2-enoyl-CoA reductase: MECR.
(21) Dodecanoyl-[acyl-carrier protein] + Malonyl-[acyl-carrier protein] <=> 3-Oxotetradecanoyl-[acp]. Dodecanoyl-[acyl-carrier protein] + Malonyl-[acyl-carrier protein] <=> 3-Oxotetradecanoyl-[acp] + CO2 + Acyl-carrier protein (R04726, EC 2.3.1.179, 2.3.1.85). Catalysed by fatty acid synthase, animal type: FASN; 3-oxoacyl-[acyl-carrier-protein] synthase II: OXSM.
(22) 3-Oxotetradecanoyl-[acp] <=> (3R)-3-Hydroxytetradecanoyl-[acyl-carrier protein]. (3R)-3-Hydroxytetradecanoyl-[acyl-carrier protein] + NADP+ <=> 3-Oxotetradecanoyl-[acp] + NADPH + H+ (R04566, EC 2.3.1.85, 1.1.1.-). Catalysed by fatty acid synthase, animal type: FASN; carbonyl reductase 4 / 3-oxoacyl-[acyl-carrier protein] reductase beta subunit: CBR4.
(23) (3R)-3-Hydroxytetradecanoyl-[acyl-carrier protein] <=> trans-Tetradec-2-enoyl-[acp]. (3R)-3-Hydroxytetradecanoyl-[acyl-carrier protein] <=> trans-Tetradec-2-enoyl-[acp] + H2O (R04568, EC 2.3.1.85). Catalysed by fatty acid synthase, animal type: FASN.
(24) trans-Tetradec-2-enoyl-[acp] <=> Tetradecanoyl-[acp]. Tetradecanoyl-[acp] + NADP+ <=> trans-Tetradec-2-enoyl-[acp] + NADPH + H+ (R04967, EC 2.3.1.85, 1.3.1.-). Catalysed by fatty acid synthase, animal type: FASN; mitochondrial enoyl-[acyl-carrier protein] reductase / trans-2-enoyl-CoA reductase: MECR.
(25) Tetradecanoyl-[acp] + Malonyl-[acyl-carrier protein] <=> 3-Oxohexadecanoyl-[acp]. Tetradecanoyl-[acp] + Malonyl-[acyl-carrier protein] <=> 3-Oxohexadecanoyl-[acp] + CO2 + Acyl-carrier protein (R04968, EC 2.3.1.179, 2.3.1.85). Catalysed by fatty acid synthase, animal type: FASN; 3-oxoacyl-[acyl-carrier-protein] synthase II: OXSM.
(26) 3-Oxohexadecanoyl-[acp] <=> (3R)-3-Hydroxypalmitoyl-[acyl-carrier protein]. (3R)-3-Hydroxypalmitoyl-[acyl-carrier protein] + NADP+ <=> 3-Oxohexadecanoyl-[acp] + NADPH + H+ (R04543, EC 2.3.1.85, 1.1.1.-). Catalysed by fatty acid synthase, animal type: FASN; carbonyl reductase 4 / 3-oxoacyl-[acyl-carrier protein] reductase beta subunit: CBR4.
(27) (3R)-3-Hydroxypalmitoyl-[acyl-carrier protein] <=> trans-Hexadec-2-enoyl-[acp]. (3R)-3-Hydroxypalmitoyl-[acyl-carrier protein] <=> trans-Hexadec-2-enoyl-[acp] + H2O (R04544, EC 2.3.1.85). Catalysed by fatty acid synthase, animal type: FASN.
(28) trans-Hexadec-2-enoyl-[acp] <=> Hexadecanoyl-[acp]. Hexadecanoyl-[acp] + NADP+ <=> trans-Hexadec-2-enoyl-[acp] + NADPH + H+ (R04970, EC 2.3.1.85, 1.3.1.-). Catalysed by fatty acid synthase, animal type: FASN; mitochondrial enoyl-[acyl-carrier protein] reductase / trans-2-enoyl-CoA reductase: MECR.

beta-Oxidation (module M00087, complete in this genome):
(1) Palmitoyl-CoA <=> trans-Hexadec-2-enoyl-CoA. Palmitoyl-CoA + FAD <=> trans-Hexadec-2-enoyl-CoA + FADH2 (R01279, EC 1.3.3.6, 1.3.8.7, 1.3.8.8, 1.3.8.9). Catalysed by acyl-CoA oxidase: ACOX1 (102170734), ACOX3 (102177788); acyl-CoA dehydrogenase: 102179380, 102190925; long-chain-acyl-CoA dehydrogenase: ACADL (102176568); very long chain acyl-CoA dehydrogenase: ACADVL (102181987).
(2) trans-Hexadec-2-enoyl-CoA <=> (S)-3-Hydroxyhexadecanoyl-CoA. (S)-3-Hydroxyhexadecanoyl-CoA <=> trans-Hexadec-2-enoyl-CoA + H2O (R04738, EC 4.2.1.17). Catalysed by enoyl-CoA hydratase: ECHS1 (102185243); enoyl-CoA hydratase / 3-hydroxyacyl-CoA dehydrogenase / 3,2-trans-enoyl-CoA isomerase: EHHADH (102179598); enoyl-CoA hydratase / long-chain 3-hydroxyacyl-CoA dehydrogenase: HADHA (102189046).
(3) (S)-3-Hydroxyhexadecanoyl-CoA <=> 3-Oxopalmitoyl-CoA. (S)-3-Hydroxyhexadecanoyl-CoA + NAD+ <=> 3-Oxopalmitoyl-CoA + NADH + H+ (R04737, EC 1.1.1.211, 1.1.1.35). Catalysed by 3-hydroxyacyl-CoA dehydrogenase: HADH (102171856); enoyl-CoA hydratase / 3-hydroxyacyl-CoA dehydrogenase / 3,2-trans-enoyl-CoA isomerase: EHHADH; enoyl-CoA hydratase / long-chain 3-hydroxyacyl-CoA dehydrogenase: HADHA.
(4) 3-Oxopalmitoyl-CoA <=> Tetradecanoyl-CoA + Acetyl-CoA. Tetradecanoyl-CoA + Acetyl-CoA <=> CoA + 3-Oxopalmitoyl-CoA (R03991, EC 2.3.1.16). Catalysed by acetyl-CoA acyltransferase 2: ACAA2 (102183474); acetyl-CoA acyltransferase: HADHB (102188776); acetyl-CoA acyltransferase 1: ACAA1 (102184764).
(5) Tetradecanoyl-CoA <=> trans-Tetradec-2-enoyl-CoA. Tetradecanoyl-CoA + FAD <=> trans-Tetradec-2-enoyl-CoA + FADH2 (R03990, EC 1.3.3.6, 1.3.8.7, 1.3.8.8, 1.3.8.9). Catalysed by acyl-CoA oxidase: ACOX1, ACOX3; acyl-CoA dehydrogenase: 102179380, 102190925; long-chain-acyl-CoA dehydrogenase: ACADL; very long chain acyl-CoA dehydrogenase: ACADVL.
(6) trans-Tetradec-2-enoyl-CoA <=> (S)-3-Hydroxytetradecanoyl-CoA. (S)-3-Hydroxytetradecanoyl-CoA <=> trans-Tetradec-2-enoyl-CoA + H2O (R04740, EC 4.2.1.17). Catalysed by enoyl-CoA hydratase: ECHS1; enoyl-CoA hydratase / 3-hydroxyacyl-CoA dehydrogenase / 3,2-trans-enoyl-CoA isomerase: EHHADH; enoyl-CoA hydratase / long-chain 3-hydroxyacyl-CoA dehydrogenase: HADHA.
(7) (S)-3-Hydroxytetradecanoyl-CoA <=> 3-Oxotetradecanoyl-CoA. (S)-3-Hydroxytetradecanoyl-CoA + NAD+ <=> 3-Oxotetradecanoyl-CoA + NADH (R04739, EC 1.1.1.211, 1.1.1.35). Catalysed by 3-hydroxyacyl-CoA dehydrogenase: HADH; enoyl-CoA hydratase / 3-hydroxyacyl-CoA dehydrogenase / 3,2-trans-enoyl-CoA isomerase: EHHADH; enoyl-CoA hydratase / long-chain 3-hydroxyacyl-CoA dehydrogenase: HADHA.
(8) 3-Oxotetradecanoyl-CoA <=> Lauroyl-CoA + Acetyl-CoA. Lauroyl-CoA + Acetyl-CoA <=> CoA + 3-Oxotetradecanoyl-CoA (R03858, EC 2.3.1.16). Catalysed by acetyl-CoA acyltransferase 2: ACAA2; acetyl-CoA acyltransferase: HADHB; acetyl-CoA acyltransferase 1: ACAA1.
(9) Lauroyl-CoA <=> 2-trans-Dodecenoyl-CoA. Lauroyl-CoA + FAD <=> 2-trans-Dodecenoyl-CoA + FADH2 (R03857, EC 1.3.3.6, 1.3.8.7, 1.3.8.8). Catalysed by acyl-CoA oxidase: ACOX1, ACOX3; acyl-CoA dehydrogenase: 102179380, 102190925; long-chain-acyl-CoA dehydrogenase: ACADL.
(10) 2-trans-Dodecenoyl-CoA <=> (S)-3-Hydroxydodecanoyl-CoA. (S)-3-Hydroxydodecanoyl-CoA <=> 2-trans-Dodecenoyl-CoA + H2O (R04170, EC 4.2.1.17). Catalysed by enoyl-CoA hydratase: ECHS1; enoyl-CoA hydratase / 3-hydroxyacyl-CoA dehydrogenase / 3,2-trans-enoyl-CoA isomerase: EHHADH; enoyl-CoA hydratase / long-chain 3-hydroxyacyl-CoA dehydrogenase: HADHA.
(11) (S)-3-Hydroxydodecanoyl-CoA <=> 3-Oxododecanoyl-CoA. (S)-3-Hydroxydodecanoyl-CoA + NAD+ <=> 3-Oxododecanoyl-CoA + NADH + H+ (R04741, EC 1.1.1.211, 1.1.1.35). Catalysed by 3-hydroxyacyl-CoA dehydrogenase: HADH; enoyl-CoA hydratase / 3-hydroxyacyl-CoA dehydrogenase / 3,2-trans-enoyl-CoA isomerase: EHHADH; enoyl-CoA hydratase / long-chain 3-hydroxyacyl-CoA dehydrogenase: HADHA.
(12) 3-Oxododecanoyl-CoA <=> Decanoyl-CoA + Acetyl-CoA. Decanoyl-CoA + Acetyl-CoA <=> CoA + 3-Oxododecanoyl-CoA (R04742, EC 2.3.1.16). Catalysed by acetyl-CoA acyltransferase 2: ACAA2; acetyl-CoA acyltransferase: HADHB; acetyl-CoA acyltransferase 1: ACAA1.
(13) Decanoyl-CoA <=> trans-Dec-2-enoyl-CoA. Decanoyl-CoA + FAD <=> trans-Dec-2-enoyl-CoA + FADH2 (R04754, EC 1.3.3.6, 1.3.8.7, 1.3.8.8). Catalysed by acyl-CoA oxidase: ACOX1, ACOX3; acyl-CoA dehydrogenase: 102179380, 102190925; long-chain-acyl-CoA dehydrogenase: ACADL.
(14) trans-Dec-2-enoyl-CoA <=> (S)-Hydroxydecanoyl-CoA. (S)-Hydroxydecanoyl-CoA <=> trans-Dec-2-enoyl-CoA + H2O (R04744, EC 4.2.1.17). Catalysed by enoyl-CoA hydratase: ECHS1; enoyl-CoA hydratase / 3-hydroxyacyl-CoA dehydrogenase / 3,2-trans-enoyl-CoA isomerase: EHHADH; enoyl-CoA hydratase / long-chain 3-hydroxyacyl-CoA dehydrogenase: HADHA.
(15) (S)-Hydroxydecanoyl-CoA <=> 3-Oxodecanoyl-CoA. (S)-Hydroxydecanoyl-CoA + NAD+ <=> 3-Oxodecanoyl-CoA + NADH + H+ (R04743, EC 1.1.1.211, 1.1.1.35). Catalysed by 3-hydroxyacyl-CoA dehydrogenase: HADH; enoyl-CoA hydratase / 3-hydroxyacyl-CoA dehydrogenase / 3,2-trans-enoyl-CoA isomerase: EHHADH; enoyl-CoA hydratase / long-chain 3-hydroxyacyl-CoA dehydrogenase: HADHA.
(16) 3-Oxodecanoyl-CoA <=> Octanoyl-CoA + Acetyl-CoA. Octanoyl-CoA + Acetyl-CoA <=> CoA + 3-Oxodecanoyl-CoA (R03778, EC 2.3.1.16). Catalysed by acetyl-CoA acyltransferase 2: ACAA2; acetyl-CoA acyltransferase: HADHB; acetyl-CoA acyltransferase 1: ACAA1.
(17) Octanoyl-CoA <=> trans-Oct-2-enoyl-CoA. Octanoyl-CoA + FAD <=> trans-Oct-2-enoyl-CoA + FADH2 (R03777, EC 1.3.3.6, 1.3.8.7, 1.3.8.8). Catalysed by acyl-CoA oxidase: ACOX1, ACOX3; acyl-CoA dehydrogenase: 102179380, 102190925; long-chain-acyl-CoA dehydrogenase: ACADL.
(18) trans-Oct-2-enoyl-CoA <=> (S)-3-Hydroxyoctanoyl-CoA. (S)-3-Hydroxyoctanoyl-CoA <=> trans-Oct-2-enoyl-CoA + H2O (R04746, EC 4.2.1.17). Catalysed by enoyl-CoA hydratase: ECHS1; enoyl-CoA hydratase / 3-hydroxyacyl-CoA dehydrogenase / 3,2-trans-enoyl-CoA isomerase: EHHADH; enoyl-CoA hydratase / long-chain 3-hydroxyacyl-CoA dehydrogenase: HADHA.
(19) (S)-3-Hydroxyoctanoyl-CoA <=> 3-Oxooctanoyl-CoA. (S)-3-Hydroxyoctanoyl-CoA + NAD+ <=> 3-Oxooctanoyl-CoA + NADH + H+ (R04745, EC 1.1.1.211, 1.1.1.35). Catalysed by 3-hydroxyacyl-CoA dehydrogenase: HADH; enoyl-CoA hydratase / 3-hydroxyacyl-CoA dehydrogenase / 3,2-trans-enoyl-CoA isomerase: EHHADH; enoyl-CoA hydratase / long-chain 3-hydroxyacyl-CoA dehydrogenase: HADHA.
(20) 3-Oxooctanoyl-CoA <=> Hexanoyl-CoA + Acetyl-CoA. Hexanoyl-CoA + Acetyl-CoA <=> CoA + 3-Oxooctanoyl-CoA (R04747, EC 2.3.1.16). Catalysed by acetyl-CoA acyltransferase 2: ACAA2; acetyl-CoA acyltransferase: HADHB; acetyl-CoA acyltransferase 1: ACAA1.
(21) Hexanoyl-CoA <=> trans-Hex-2-enoyl-CoA. Hexanoyl-CoA + FAD <=> trans-Hex-2-enoyl-CoA + FADH2 (R04751, EC 1.3.3.6, 1.3.8.1, 1.3.8.5, 1.3.8.7, 1.3.8.8). Catalysed by acyl-CoA oxidase: ACOX1, ACOX3; butyryl-CoA dehydrogenase: ACADS (102180069); acyl-CoA dehydrogenase: 102179380, 102190925; long-chain-acyl-CoA dehydrogenase: ACADL; short-chain 2-methylacyl-CoA dehydrogenase: ACADSB (102177588).
(22) trans-Hex-2-enoyl-CoA <=> (S)-Hydroxyhexanoyl-CoA. (S)-Hydroxyhexanoyl-CoA <=> trans-Hex-2-enoyl-CoA + H2O (R04749, EC 4.2.1.17). Catalysed by enoyl-CoA hydratase: ECHS1; enoyl-CoA hydratase / 3-hydroxyacyl-CoA dehydrogenase / 3,2-trans-enoyl-CoA isomerase: EHHADH; enoyl-CoA hydratase / long-chain 3-hydroxyacyl-CoA dehydrogenase: HADHA.
(23) (S)-Hydroxyhexanoyl-CoA <=> 3-Oxohexanoyl-CoA. (S)-Hydroxyhexanoyl-CoA + NAD+ <=> 3-Oxohexanoyl-CoA + NADH + H+ (R04748, EC 1.1.1.211, 1.1.1.35). Catalysed by 3-hydroxyacyl-CoA dehydrogenase: HADH; enoyl-CoA hydratase / 3-hydroxyacyl-CoA dehydrogenase / 3,2-trans-enoyl-CoA isomerase: EHHADH; enoyl-CoA hydratase / long-chain 3-hydroxyacyl-CoA dehydrogenase: HADHA.
(24) 3-Oxohexanoyl-CoA <=> Butanoyl-CoA + Acetyl-CoA. Acetyl-CoA + Butanoyl-CoA <=> CoA + 3-Oxohexanoyl-CoA (R01177, EC 2.3.1.16, 2.3.1.9). Catalysed by acetyl-CoA C-acetyltransferase: ACAT2 (102171980), ACAT1 (102172372), 102181796; acetyl-CoA acyltransferase 2: ACAA2; acetyl-CoA acyltransferase: HADHB; acetyl-CoA acyltransferase 1: ACAA1.
(25) Butanoyl-CoA <=> Crotonoyl-CoA. Butanoyl-CoA + FAD <=> FADH2 + Crotonoyl-CoA (R01175, EC 1.3.3.6, 1.3.8.1, 1.3.8.7). Catalysed by acyl-CoA oxidase: ACOX1, ACOX3; butyryl-CoA dehydrogenase: ACADS; acyl-CoA dehydrogenase: 102179380, 102190925; short-chain 2-methylacyl-CoA dehydrogenase: ACADSB.
(26) Crotonoyl-CoA <=> (S)-3-Hydroxybutanoyl-CoA. (S)-3-Hydroxybutanoyl-CoA <=> Crotonoyl-CoA + H2O (R03026, EC 4.2.1.17). Catalysed by enoyl-CoA hydratase: ECHS1; enoyl-CoA hydratase / 3-hydroxyacyl-CoA dehydrogenase / 3,2-trans-enoyl-CoA isomerase: EHHADH; enoyl-CoA hydratase / long-chain 3-hydroxyacyl-CoA dehydrogenase: HADHA.
(27) (S)-3-Hydroxybutanoyl-CoA <=> Acetoacetyl-CoA. (S)-3-Hydroxybutanoyl-CoA + NAD+ <=> Acetoacetyl-CoA + NADH + H+ (R01975, EC 1.1.1.35). Catalysed by 3-hydroxyacyl-CoA dehydrogenase: HADH; enoyl-CoA hydratase / 3-hydroxyacyl-CoA dehydrogenase / 3,2-trans-enoyl-CoA isomerase: EHHADH.
(28) Acetoacetyl-CoA <=> Acetyl-CoA. 2 Acetyl-CoA <=> CoA + Acetoacetyl-CoA (R00238, EC 2.3.1.16, 2.3.1.9). Catalysed by acetyl-CoA C-acetyltransferase: ACAT2, ACAT1, 102181796; acetyl-CoA acyltransferase 2: ACAA2; acetyl-CoA acyltransferase: HADHB; acetyl-CoA acyltransferase 1: ACAA1.

Fatty acid elongation in mitochondria (module M00085, complete in this genome):
(1) Acyl-CoA + Acetyl-CoA => 3-Oxoacyl-CoA. Acyl-CoA + Acetyl-CoA <=> CoA + 3-Oxoacyl-CoA (R00391, EC 2.3.1.16). Catalysed by acetyl-CoA acyltransferase 2: ACAA2; acetyl-CoA acyltransferase: HADHB.
(2) 3-Oxoacyl-CoA => (3S)-3-Hydroxyacyl-CoA. (3S)-3-Hydroxyacyl-CoA + NAD+ <=> 3-Oxoacyl-CoA + NADH + H+ (R01778, EC 1.1.1.211, 1.1.1.35). Catalysed by 3-hydroxyacyl-CoA dehydrogenase: HADH; enoyl-CoA hydratase / long-chain 3-hydroxyacyl-CoA dehydrogenase: HADHA.
(3) (3S)-3-Hydroxyacyl-CoA => trans-2,3-Dehydroacyl-CoA. (3S)-3-Hydroxyacyl-CoA <=> trans-2,3-Dehydroacyl-CoA + H2O (R02685, EC 4.2.1.17). Catalysed by enoyl-CoA hydratase: ECHS1; enoyl-CoA hydratase / long-chain 3-hydroxyacyl-CoA dehydrogenase: HADHA.
(4) trans-2,3-Dehydroacyl-CoA => Acyl-CoA. Acyl-CoA + NADP+ <=> trans-2,3-Dehydroacyl-CoA + NADPH + H+ (R07162, EC 1.3.1.38). Catalysed by mitochondrial enoyl-[acyl-carrier protein] reductase / trans-2-enoyl-CoA reductase: MECR.
(5) From the substrate of step 1: Butanoyl-CoA + Acetyl-CoA <=> 3-Oxohexanoyl-CoA. Reaction R01177 (ACAT2, ACAT1, 102181796, ACAA2, HADHB, ACAA1), as in step 24 of module M00087.
(6) 3-Oxohexanoyl-CoA <=> (S)-Hydroxyhexanoyl-CoA. Reaction R04748 (HADH, EHHADH, HADHA), as in step 23 of module M00087.
(7) (S)-Hydroxyhexanoyl-CoA <=> trans-Hex-2-enoyl-CoA. Reaction R04749 (ECHS1, EHHADH, HADHA), as in step 22 of module M00087.
(8) trans-Hex-2-enoyl-CoA <=> Hexanoyl-CoA. trans-Hex-2-enoyl-CoA + NADPH + H+ <=> Hexanoyl-CoA + NADP+ (R06985, EC 1.3.1.38). Catalysed by mitochondrial enoyl-[acyl-carrier protein] reductase / trans-2-enoyl-CoA reductase: MECR.
(9) Hexanoyl-CoA + Acetyl-CoA <=> 3-Oxooctanoyl-CoA. Reaction R04747 (ACAA2, HADHB, ACAA1), as in step 20 of module M00087.
(10) 3-Oxooctanoyl-CoA <=> (S)-3-Hydroxyoctanoyl-CoA. Reaction R04745 (HADH, EHHADH, HADHA), as in step 19 of module M00087.
(11) (S)-3-Hydroxyoctanoyl-CoA <=> trans-Oct-2-enoyl-CoA. Reaction R04746 (ECHS1, EHHADH, HADHA), as in step 18 of module M00087.
(12) trans-Oct-2-enoyl-CoA <=> Octanoyl-CoA. Octanoyl-CoA + NADP+ <=> trans-Oct-2-enoyl-CoA + NADPH + H+ (R03776, EC 1.3.1.38). Catalysed by mitochondrial enoyl-[acyl-carrier protein] reductase / trans-2-enoyl-CoA reductase: MECR.
(13) Octanoyl-CoA + Acetyl-CoA <=> 3-Oxodecanoyl-CoA. Reaction R03778 (ACAA2, HADHB, ACAA1), as in step 16 of module M00087.
(14) 3-Oxodecanoyl-CoA <=> (S)-Hydroxydecanoyl-CoA. Reaction R04743 (HADH, EHHADH, HADHA), as in step 15 of module M00087.
(15) (S)-Hydroxydecanoyl-CoA <=> trans-Dec-2-enoyl-CoA. Reaction R04744 (ECHS1, EHHADH, HADHA), as in step 14 of module M00087.
(16) trans-Dec-2-enoyl-CoA <=> Decanoyl-CoA. Decanoyl-CoA + NADP+ <=> trans-Dec-2-enoyl-CoA + NADPH + H+ (R04753, EC 1.3.1.38). Catalysed by mitochondrial enoyl-[acyl-carrier protein] reductase / trans-2-enoyl-CoA reductase: MECR.
(17) Decanoyl-CoA + Acetyl-CoA <=> 3-Oxododecanoyl-CoA. Reaction R04742 (ACAA2, HADHB, ACAA1), as in step 12 of module M00087.
(18) 3-Oxododecanoyl-CoA <=> (S)-3-Hydroxydodecanoyl-CoA. Reaction R04741 (HADH, EHHADH, HADHA), as in step 11 of module M00087.
(19) (S)-3-Hydroxydodecanoyl-CoA <=> 2-trans-Dodecenoyl-CoA. Reaction R04170 (ECHS1, EHHADH, HADHA), as in step 10 of module M00087.
(20) 2-trans-Dodecenoyl-CoA <=> Lauroyl-CoA. Lauroyl-CoA + NADP+ <=> 2-trans-Dodecenoyl-CoA + NADPH + H+ (R03856, EC 1.3.1.38). Catalysed by mitochondrial enoyl-[acyl-carrier protein] reductase / trans-2-enoyl-CoA reductase: MECR.
(21) Lauroyl-CoA + Acetyl-CoA <=> 3-Oxotetradecanoyl-CoA. Reaction R03858 (ACAA2, HADHB, ACAA1), as in step 8 of module M00087.
(22) 3-Oxotetradecanoyl-CoA <=> (S)-3-Hydroxytetradecanoyl-CoA. Reaction R04739 (HADH, EHHADH, HADHA), as in step 7 of module M00087.
(23) (S)-3-Hydroxytetradecanoyl-CoA <=> trans-Tetradec-2-enoyl-CoA. Reaction R04740 (ECHS1, EHHADH, HADHA), as in step 6 of module M00087.
(24) trans-Tetradec-2-enoyl-CoA <=> Tetradecanoyl-CoA. Tetradecanoyl-CoA + NADP+ <=> trans-Tetradec-2-enoyl-CoA + NADPH + H+ (R03989, EC 1.3.1.38). Catalysed by mitochondrial enoyl-[acyl-carrier protein] reductase / trans-2-enoyl-CoA reductase: MECR.
(25) Tetradecanoyl-CoA + Acetyl-CoA <=> 3-Oxopalmitoyl-CoA. Reaction R03991 (ACAA2, HADHB, ACAA1), as in step 4 of module M00087.
(26) 3-Oxopalmitoyl-CoA <=> (S)-3-Hydroxyhexadecanoyl-CoA. Reaction R04737 (HADH, EHHADH, HADHA), as in step 3 of module M00087.
(27) (S)-3-Hydroxyhexadecanoyl-CoA <=> trans-Hexadec-2-enoyl-CoA. Reaction R04738 (ECHS1, EHHADH, HADHA), as in step 2 of module M00087.
(28) trans-Hexadec-2-enoyl-CoA <=> Palmitoyl-CoA. Palmitoyl-CoA + NADP+ <=> trans-Hexadec-2-enoyl-CoA + NADPH + H+ (R01278, EC 1.3.1.38). Catalysed by mitochondrial enoyl-[acyl-carrier protein] reductase / trans-2-enoyl-CoA reductase: MECR.

Cholesterol biosynthesis, FPP => cholesterol (module M00101, complete in this genome):
(1) trans,trans-Farnesyl diphosphate <=> Presqualene diphosphate. 2 trans,trans-Farnesyl diphosphate <=> Diphosphate + Presqualene diphosphate (R00702, EC 2.5.1.21). Catalysed by farnesyl-diphosphate farnesyltransferase: FDFT1 (102173564).
(2) Presqualene diphosphate <=> Squalene. Presqualene diphosphate + NADPH + H+ <=> Diphosphate + Squalene + NADP+ (R02872, EC 2.5.1.21). Catalysed by farnesyl-diphosphate farnesyltransferase: FDFT1.
(3) Squalene <=> (S)-2,3-Epoxysqualene. Squalene + Oxygen + [Reduced NADPH---hemoprotein reductase] <=> (S)-2,3-Epoxysqualene + [Oxidized NADPH---hemoprotein reductase] + H2O (R02874, EC 1.14.14.17). Catalysed by squalene monooxygenase: SQLE (102187506).
(4) (S)-2,3-Epoxysqualene <=> Lanosterol (R03199, EC 5.4.99.7). Catalysed by lanosterol synthase: LSS (102175810).
(5) Lanosterol <=> 4,4-Dimethyl-5alpha-cholesta-8,14,24-trien-3beta-ol. Lanosterol + 3 [Reduced NADPH---hemoprotein reductase] + 3 Oxygen <=> 4,4-Dimethyl-5alpha-cholesta-8,14,24-trien-3beta-ol + Formate + 3 [Oxidized NADPH---hemoprotein reductase] + 4 H2O (R05640, EC 1.14.14.154). Catalysed by sterol 14alpha-demethylase: CYP51A1 (102177400).
(6) 4,4-Dimethyl-5alpha-cholesta-8,14,24-trien-3beta-ol <=> 14-Demethyllanosterol. 14-Demethyllanosterol + NADP+ <=> 4,4-Dimethyl-5alpha-cholesta-8,14,24-trien-3beta-ol + NADPH + H+ (R05639, EC 1.3.1.70). Catalysed by Delta14-sterol reductase: TM7SF2 (100861120); Delta14-sterol reductase (lamin-B receptor): LBR (102187420).
(7) 14-Demethyllanosterol <=> 4alpha-Methylzymosterol-4-carboxylate. 14-Demethyllanosterol + 6 Ferrocytochrome b5 + 3 Oxygen + 6 H+ <=> 4alpha-Methylzymosterol-4-carboxylate + 6 Ferricytochrome b5 + 4 H2O (R07509, EC 1.14.18.9). Catalysed by methylsterol monooxygenase: MSMO1 (102180413).
(8) 4alpha-Methylzymosterol-4-carboxylate <=> 3-Keto-4-methylzymosterol. 4alpha-Methylzymosterol-4-carboxylate + NADP+ <=> 3-Keto-4-methylzymosterol + NADPH + H+ + CO2 (R07494, EC 1.1.1.170). Catalysed by sterol-4alpha-carboxylate 3-dehydrogenase (decarboxylating): NSDHL (102173170).
(9) 3-Keto-4-methylzymosterol <=> 4alpha-Methylzymosterol. 3-Keto-4-methylzymosterol + NADPH + H+ <=> 4alpha-Methylzymosterol + NADP+ (R07495, EC 1.1.1.270). Catalysed by 17beta-estradiol 17-dehydrogenase / 3beta-hydroxysteroid 3-dehydrogenase: HSD17B7 (102179058).
(10) 4alpha-Methylzymosterol <=> 4alpha-Carboxy-5alpha-cholesta-8,24-dien-3beta-ol. 4alpha-Methylzymosterol + 6 Ferrocytochrome b5 + 3 Oxygen + 6 H+ <=> 4alpha-Carboxy-5alpha-cholesta-8,24-dien-3beta-ol + 6 Ferricytochrome b5 + 4 H2O (R12403, EC 1.14.18.9). Catalysed by methylsterol monooxygenase: MSMO1.
(11) 4alpha-Carboxy-5alpha-cholesta-8,24-dien-3beta-ol <=> Zymosterone. 4alpha-Carboxy-5alpha-cholesta-8,24-dien-3beta-ol + NADP+ <=> Zymosterone + NADPH + H+ + CO2 (R12404, EC 1.1.1.170). Catalysed by sterol-4alpha-carboxylate 3-dehydrogenase (decarboxylating): NSDHL.
(12) Zymosterone <=> Zymosterol. Zymosterone + NADPH + H+ <=> Zymosterol + NADP+ (R12405, EC 1.1.1.270). Catalysed by 17beta-estradiol 17-dehydrogenase / 3beta-hydroxysteroid 3-dehydrogenase: HSD17B7.
(13) Zymosterol <=> 5alpha-Cholest-8-en-3beta-ol. Zymosterol + NADPH + H+ <=> 5alpha-Cholest-8-en-3beta-ol + NADP+ (R07498, EC 1.3.1.72). Catalysed by Delta24-sterol reductase: DHCR24 (102172859).
(14) 5alpha-Cholest-8-en-3beta-ol <=> Lathosterol. Lathosterol <=> 5alpha-Cholest-8-en-3beta-ol (R03353, EC 5.3.3.5). Catalysed by cholestenol Delta-isomerase: EBP (102177226).
(15) Lathosterol <=> 7-Dehydrocholesterol. Lathosterol + 2 Ferrocytochrome b5 + Oxygen + 2 H+ <=> 7-Dehydrocholesterol + 2 Ferricytochrome b5 + 2 H2O (R07215, EC 1.14.19.20). Catalysed by Delta7-sterol 5-desaturase: SC5D (102180515).
(16) 7-Dehydrocholesterol <=> Cholesterol. Cholesterol + NAD+ <=> 7-Dehydrocholesterol + NADH + H+ (R01451, EC 1.3.1.21). Catalysed by 7-dehydrocholesterol reductase: DHCR7 (102171848). Alternatively: Cholesterol + NADP+ <=> 7-Dehydrocholesterol + NADPH + H+ (R01456, EC 1.3.1.21). Catalysed by 7-dehydrocholesterol reductase: DHCR7.

N-glycan precursor biosynthesis (module M00055, complete in this genome):
(1) Dolichyl phosphate <=> N-Acetyl-D-glucosaminyldiphosphodolichol. UDP-N-acetyl-alpha-D-glucosamine + Dolichyl phosphate <=> UMP + N-Acetyl-D-glucosaminyldiphosphodolichol (R05969, EC 2.7.8.15). Catalysed by UDP-N-acetylglucosamine--dolichyl-phosphate N-acetylglucosaminephosphotransferase: DPAGT1 (102174764).
(2) N-Acetyl-D-glucosaminyldiphosphodolichol <=> N,N'-Chitobiosyldiphosphodolichol. UDP-N-acetyl-D-glucosamine + N-Acetyl-D-glucosaminyldiphosphodolichol <=> UDP + N,N'-Chitobiosyldiphosphodolichol (R05970, EC 2.4.1.141). Catalysed by beta-1,4-N-acetylglucosaminyltransferase: 102184887, 106503782; beta-1,4-N-acetylglucosaminyltransferase: ALG14 (102177857).
(3) N,N'-Chitobiosyldiphosphodolichol <=> (GlcNAc)2 (Man)1 (PP-Dol)1. GDP-D-mannose + N,N'-Chitobiosyldiphosphodolichol <=> GDP + G00003 (R05972, EC 2.4.1.142). Catalysed by beta-1,4-mannosyltransferase: ALG1 (102187731).
(4) (GlcNAc)2 (Man)1 (PP-Dol)1 <=> (GlcNAc)2 (Man)2 (PP-Dol)1. GDP-D-mannose + G00003 <=> GDP + G00004 (R05973, EC 2.4.1.132). Catalysed by alpha-1,3/alpha-1,6-mannosyltransferase: ALG2 (102172999).
(5) (GlcNAc)2 (Man)2 (PP-Dol)1 <=> (GlcNAc)2 (Man)3 (PP-Dol)1. GDP-D-mannose + G00004 <=> GDP + G00005 (R06238, EC 2.4.1.257). Catalysed by alpha-1,3/alpha-1,6-mannosyltransferase: ALG2.
(6) (GlcNAc)2 (Man)3 (PP-Dol)1 <=> (GlcNAc)2 (Man)4 (PP-Dol)1. G00005 + GDP-D-mannose <=> G10526 + GDP (R06127, EC 2.4.1.131). Catalysed by alpha-1,2-mannosyltransferase: ALG11 (102190970).
(7) (GlcNAc)2 (Man)4 (PP-Dol)1 <=> (GlcNAc)2 (Man)5 (PP-Dol)1. G10526 + GDP-D-mannose <=> G00006 + GDP (R06128, EC 2.4.1.131). Catalysed by alpha-1,2-mannosyltransferase: ALG11.
(8) (GlcNAc)2 (Man)5 (PP-Dol)1 <=> (GlcNAc)2 (Man)6 (PP-Dol)1. Dolichyl phosphate D-mannose + G00006 <=> Dolichyl phosphate + G10595 (R06258, EC 2.4.1.258). Catalysed by alpha-1,3-mannosyltransferase: ALG3 (102181899).
(9) (GlcNAc)2 (Man)6 (PP-Dol)1 <=> (GlcNAc)2 (Man)7 (PP-Dol)1. Dolichyl phosphate D-mannose + G10595 <=> Dolichyl phosphate + G10596 (R06259, EC 2.4.1.259). Catalysed by alpha-1,2-mannosyltransferase: ALG9 (102170340).
(10) (GlcNAc)2 (Man)7 (PP-Dol)1 <=> (GlcNAc)2 (Man)8 (PP-Dol)1. Dolichyl phosphate D-mannose + G10596 <=> Dolichyl phosphate + G10597 (R06260, EC 2.4.1.260). Catalysed by alpha-1,6-mannosyltransferase: ALG12 (102181760).
(11) (GlcNAc)2 (Man)8 (PP-Dol)1 <=> (GlcNAc)2 (Man)9 (PP-Dol)1. Dolichyl phosphate D-mannose + G10597 <=> Dolichyl phosphate + G00007 (R06261, EC 2.4.1.261). Catalysed by alpha-1,2-mannosyltransferase: ALG9.
(12) From the substrate of step 1: Dolichyl phosphate <=> Dolichyl beta-D-glucosyl phosphate. UDP-glucose + Dolichyl phosphate <=> UDP + Dolichyl beta-D-glucosyl phosphate (R01005, EC 2.4.1.117). Catalysed by dolichyl-phosphate beta-glucosyltransferase: ALG5 (102185475).
